Valine, leucine, and isoleucine metabolism in Enterococcus faecalis TX4244
Subsystem of AGORA2 Enterococcus faecalis TX4244, a genome-scale metabolic model of Enterococcus faecalis TX4244, version 2.01. It holds 19 reactions and 12 genes.

1. (S)-2-methylbutanoyl-CoA:enzyme N6-(dihydrolipoyl)lysine S-(2-methylbutanoyl)transferase, EC 2.3.1.168
   2-methylbutanoyl-CoA(4-) + dihydrolipoamide ⇌ S-(2-Methylbutanoyl)-dihydrolipoamide + CoA  (cytosol)
   Genes: HMPREF9497_RS11060

2. 3-methylbutanoyl-CoA:enzyme N6-(dihydrolipoyl)lysine, EC 2.3.1.168
   dihydrolipoamide + Isovaleryl-CoA ⇌ S-(2-Methylbutanoyl)-dihydrolipoamide + CoA  (cytosol)
   Genes: HMPREF9497_RS11060

3. LPAMMBT2, EC 1.2.4.4
   2-Methyl-1-hydroxybutyl-TPP + lipoamide ⇌ S-(2-Methylbutanoyl)-dihydrolipoamide + Thiamine diphosphate  (cytosol)
   Genes: HMPREF9497_RS11070 and HMPREF9497_RS11065

4. Branched-chain alpha-keto acid dehydrogenase, E1 component, beta subunit (EC 1.2.4.4)
   3-methyl-2-oxobutanoate + H+ + Thiamine diphosphate → 2-Methyl-1-hydroxypropyl-TPP + CO2  (cytosol)
   Genes: HMPREF9497_RS11070 and HMPREF9497_RS11065

5. LPAMMPT, EC 1.2.4.4
   2-Methyl-1-hydroxypropyl-TPP + lipoamide ⇌ S-(2-Methylpropanoyl)-dihydrolipoamide + Thiamine diphosphate  (cytosol)
   Genes: HMPREF9497_RS11070 and HMPREF9497_RS11065

6. 2-methylpropanoyl-coa[c]:enzyme N6-(dihydrolipoyl)lysine, EC 2.3.1.168
   dihydrolipoamide + isobutyryl-CoA(4-) ⇌ S-(2-Methylpropanoyl)-dihydrolipoamide + CoA  (cytosol)
   Genes: HMPREF9497_RS11060

7. 3 methyl 2 oxopentanoate decarboxylase, EC 1.2.4.4
   3-methyl-2-oxopentanoate + H+ + Thiamine diphosphate → 2-Methyl-1-hydroxybutyl-TPP + CO2  (cytosol)
   Genes: HMPREF9497_RS11070 and HMPREF9497_RS11065

8. 4-methyl-2-oxopentanoate decarboxylase, EC 1.2.4.4
   4-methyl-2-oxopentanoate + H+ + Thiamine diphosphate → 3-Methyl-1-hydroxybutyl-TPP + CO2  (cytosol)
   Genes: HMPREF9497_RS11070 and HMPREF9497_RS11065

9. LPAMMBT, EC 1.2.4.4
   3-Methyl-1-hydroxybutyl-TPP + lipoamide ⇌ S-(3-Methylbutanoyl)-dihydrolipoamide + Thiamine diphosphate  (cytosol)
   Genes: HMPREF9497_RS11070 and HMPREF9497_RS11065

10. pyruvatethiamin diphosphate acetaldehydetransferase, EC 2.2.1.6
   H+ + Pyruvate + Thiamine diphosphate → CO2 + Hydroxy ethyl Thiamin diphosphate  (cytosol)
   Genes: HMPREF9497_RS09165 or (HMPREF9497_RS09955 and HMPREF9497_RS09950) or WP_002357923.1

11. Lipoamide synthase, EC 1.2.4.1
   S-Acetyldihydrolipoamide + Thiamine diphosphate → Hydroxy ethyl Thiamin diphosphate + lipoamide  (cytosol)
   Genes: HMPREF9497_RS09950 and HMPREF9497_RS09955

12. acetolactate synthase, EC 2.2.1.6
   H+ + 2 Pyruvate → (S)-2-Acetolactate + CO2  (cytosol)
   Genes: WP_002357923.1

13. (2S)-alpha-Leucine 2,3-aminomutase
   L-leucine ⇌ (3R)-beta-Leucine  (cytosol)
   Genes: HMPREF9497_RS14240 or WP_002394670.1

14. Isoleucine Transaminase, EC 2.6.1.42
   2-Oxoglutarate + L-isoleucine ⇌ 3-methyl-2-oxopentanoate + L-glutamate  (cytosol)
   Genes: 749494.3.1642_18.peg

15. Leucine Transaminase, EC 2.6.1.42, 2.6.1.6, 2.6.1.67
   2-Oxoglutarate + L-leucine ⇌ 4-methyl-2-oxopentanoate + L-glutamate  (cytosol)
   Genes: 749494.3.1642_18.peg

16. Valine Transaminase, EC 2.6.1.42, 2.6.1.6
   2-Oxoglutarate + L-valine ⇌ 3-methyl-2-oxobutanoate + L-glutamate  (cytosol)
   Genes: 749494.3.1642_18.peg

17. (2R,3S)-2-methylmalyl-CoA hydro-lyase (2-methylfumaryl-CoA-forming)
   L-erythro-3-Methylmalyl-CoA ⇌ H2O + H+ + Mesaconyl-CoA  (cytosol)
   Genes: WP_002357164.1

18. methylmalonate-semialdehyde dehydrogenase, EC 1.2.1.27
   2-methyl-3-oxopropanoate + CoA + NAD+ → CO2 + NADH + Propanoyl-CoA  (cytosol)
   Genes: HMPREF9497_RS14970

19. methylmalonate-semialdehyde dehydrogenase (malonic semialdehyde), EC 1.2.1.27
   CoA + 3-oxopropanoate + NAD+ → Acetyl-CoA + CO2 + NADH  (cytosol)
   Genes: HMPREF9497_RS14970

Genes: HMPREF9497_RS11060, HMPREF9497_RS11070, HMPREF9497_RS11065, WP_002357923.1, HMPREF9497_RS09165, HMPREF9497_RS09955, HMPREF9497_RS09950, HMPREF9497_RS14240, WP_002394670.1, 749494.3.1642_18.peg, WP_002357164.1, HMPREF9497_RS14970